Galactose metabolism in Klebsiella pneumoniae UHKPC81
Subsystem of AGORA2 Klebsiella pneumoniae UHKPC81, a genome-scale metabolic model of Klebsiella pneumoniae UHKPC81, version 2.01. It holds 15 reactions and 28 genes.
Reactions are grouped by the subsystem they have in other AGORA2 strains.

- H2O + Lactose 6-phosphate <=> 6-Phospho-D-galactose + beta D-glucose in the cytoplasm. 6-phospho-beta-galactosidase (EC 3.2.1.85), encoded by WP_020802593.1.
- 6-Phospho-D-galactose <=> D-Tagatose 6-phosphate in the cytoplasm. galactose-6-phosphate isomerase (EC 5.3.1.26), encoded by HK36_RS02605 or WP_004177424.1.
- 6-Phospho-beta-D-galactoside + H2O <=> 6-Phospho-D-galactose + H+ + alcohol in the cytoplasm. 6-Phospho-beta-D-galactoside 6-phosphogalactohydrolase, encoded by WP_020802593.1.
- 3-Ketolactose + H2O <=> 3-Keto-beta-D-galactose + beta D-glucose in the cytoplasm. 3-Ketolactose galactohydrolase, encoded by HK36_RS21855 or WP_020802621.1 or WP_020801695.1 or WP_020802431.1 or HK36_RS09410 or HK36_RS20575 or HK36_RS06605.
- D-Galactonate => 2-Dehydro-3-deoxy-D-galactonate + H2O in the cytoplasm. galactonate dehydratase (EC 4.2.1.6), encoded by HK36_RS07550 or HK36_RS07550.
- 2-Dehydro-3-deoxy-D-galactonate + ATP => 2-Dehydro-3-deoxy-D-galactonate 6-phosphate + ADP + H+ in the cytoplasm. 2-dehydro-3-deoxygalactonokinase (EC 2.7.1.58), encoded by HK36_RS07560 or WP_020801833.1 or HK36_RS19240.
- 2-Dehydro-3-deoxy-D-galactonate 6-phosphate <=> Glyceraldehyde 3-phosphate + Pyruvate in the cytoplasm. 2-dehydro-3-deoxy-6-phosphogalactonate aldolase (EC 4.1.2.21), encoded by HK36_RS19245 or HK36_RS07555 or HK36_RS09790.
- D-Tagatose 1,6-biphosphate <=> Dihydroxyacetone phosphate + Glyceraldehyde 3-phosphate in the cytoplasm. Tagatose-bisphosphate aldolase (EC 4.1.2.40), encoded by HK36_RS03165.
- H2O + Lactose => D-Galactose + D-glucose in the cytoplasm. b-galactosidase (EC 3.2.1.23), encoded by HK36_RS06605 or HK36_RS09410 or WP_020802431.1 or HK36_RS20575 or WP_020801695.1 or WP_020802621.1 or HK36_RS21855 or HK36_RS09410 or WP_020802431.1 or HK36_RS20575 or HK36_RS06605 or WP_020802621.1 or HK36_RS21855 or WP_020801695.1.
- ATP + D-Galactose => ADP + D-galactopyranose 1-phosphate + H+ in the cytoplasm. Galactokinase (EC 2.7.1.6), encoded by HK36_RS11720 or WP_004179071.1.
- D-galactopyranose 1-phosphate + H+ + UTP <=> Diphosphate + UDP-D-galactose(2-) in the cytoplasm. Galactose-1-Phosphate Uridylyltransferase (EC 2.7.7.10, 2.7.7.64), encoded by HK36_RS11725 or WP_002895147.1.
- UDPglucose <=> UDP-D-galactose(2-) in the cytoplasm. UDPglucose 4-Epimerase (EC 5.1.3.2), encoded by HK36_RS11730 or WP_020802278.1.
- D-galactopyranose 1-phosphate + UDPglucose <=> D-Glucose 1-phosphate + UDP-D-galactose(2-) in the cytoplasm. UDPglucose-Hexose-1-Phosphate Uridylyltransferase (EC 2.7.7.12), no gene assigned.
- D-Glucose 1-phosphate + H+ + UTP <=> Diphosphate + UDPglucose in the cytoplasm. UTP-Glucose-1-Phosphate Uridylyltransferase (EC 2.7.7.9), encoded by WP_002910105.1 or HK36_RS23290 or HK36_RS05310.
- 1,4-Lactone + H2O <=> 4-Hydroxyacid + H+ in the cytoplasm. 1,4-Lactone hydroxyacylhydrolase, encoded by WP_002889433.1.